Alternate Carbon and Nitrogen source, Ectoine Metabolism in Pseudomonas putida KT2440
Subsystem of m9-EX_glc_e7.44-imipenem_60minContext_Model (extrevaro/e-merlin), a genome-scale metabolic model of Pseudomonas putida KT2440. It holds 3 reactions and 5 genes.
The model file names no subsystems; reactions are grouped by the subsystem or pathway that their identifiers have in BiGG, VMH, KEGG or MetaCyc, so a group may be only a fragment of its pathway.

reaction | equation | compartment | EC | gene rule | PMID
AAC24DABA: N acetyl diamonbutyric acid acylase | N alpha AcetylL 2 4 diaminobutyrate + H2O → L-2,4-Diaminobutanoate + Acetate + H+ | cytosol | - | PP_4423 | -
DABAAT2: DABA aminotransferase | L-2,4-Diaminobutanoate + 2-Oxoglutarate + H+ ⇌ L-Aspartate 4-semialdehyde + L-Glutamate | cytosol | - | PP_2800 or PP_4223 or PP_4421 | -
ASPSALy: L aspartate semialdehyde dehydrogenase  NADP | L-Aspartate 4-semialdehyde + H2O + NADP+ → L-Aspartate + 2 H+ + NADPH | cytosol | - | PP_4422 | -

Genes: PP_4422, PP_4423, PP_2800, PP_4223, PP_4421